iFF708 (Sophlechim/Modelagem-in-silico-de-plataformas-microbianas-em-escala-gen-mica): Porphyrin metabolism
Organism: Saccharomyces cerevisiae S288C
9 reactions and 9 genes.

1. Protoporphyrinogen oxidase, EC 1.3.3.4
   oxygen [cytosol] + protoporphyrinogen_C34H40N4O4 [mitochondrion] → protoporphyrin_C34H34N4O4 [mitochondrion]
   Genes: HEM14 [YER014W]

2. Ferrochelatase, mitochondrial, EC 4.99.1.1
   protoporphyrin_C34H34N4O4 → heme  (mitochondrion)
   Genes: HEM15 [YOR176W]

3. Porphobilinogen synthase, EC 4.2.1.24
   2 5-aminolevulinate_C5H9NO3 → porphobilinogen_C10H14N2O4  (cytosol)
   Genes: HEM2 [YGL040C]

4. Porphobilinogen deaminase, EC 2.5.1.61
   4 porphobilinogen_C10H14N2O4 → hydroxymethylbilane_C40H46N4O17 + 4 NH3_H3N  (cytosol)
   Genes: HEM3 [YDL205C]

5. Uroporphyrinogen-III synthase, EC 4.2.1.75
   hydroxymethylbilane_C40H46N4O17 → uroporphyrinogen III_C40H44N4O16  (cytosol)
   Genes: HEM4 [YOR278W]

6. Uroporphyrinogen-III C-methyltransferase, EC 2.1.1.107
   uroporphyrinogen III_C40H44N4O16 + S-adenosyl-L-methionine_C15H22N6O5S → S-adenosyl-L-homocysteine_C14H20N6O5S + sirohydrochlorin_C42H46N4O16  (cytosol)
   Genes: MET1 [YKR069W]

7. Uroporphyrinogen decarboxylase, EC 4.1.1.37
   uroporphyrinogen III_C40H44N4O16 → coproporphyrinogen_C36H44N4O8 + 4 CO2_CO2  (cytosol)
   Genes: HEM12 [YDR047W]

8. Coproporphyrinogen III oxidase, EC 1.3.3.3
   coproporphyrinogen_C36H44N4O8 + oxygen → protoporphyrinogen_C34H40N4O4 + 2 CO2_CO2  (cytosol)
   Genes: HEM13 [YDR044W]

9. 5-aminolevulinate synthase, mitochondrial, EC 2.3.1.37
   glycine_C2H5NO2 + succinyl-CoA_C25H40N7O19P3S → 5-aminolevulinate_C5H9NO3 + CO2_CO2 + coenzyme A_C21H36N7O16P3S  (mitochondrion)
   Genes: HEM1 [YDR232W]